AGORA2 Streptococcus agalactiae BSU442: Squalene and cholesterol synthesis
Organism: Streptococcus agalactiae BSU442
7 reactions and 14 genes.

- Farnesyl diphosphate ⇌ alpha-Farnesene + Diphosphate in the cytosol. (2E,6E)-farnesyl-diphosphate diphosphate-lyase(alpha-farnesene-forming), encoded by SAG0097_RS113330 or WP_001269901.1.
- 2 proton + Hydroxymethylglutaryl-CoA + 2 Nicotinamide adenine dinucleotide - reduced → Coenzyme A + (R)-mevalonate + 2 Nicotinamide adenine dinucleotide in the cytosol. Hydroxymethylglutaryl CoA reductase (ir) (EC 1.1.1.88), encoded by SAG0097_RS112250.
- ATP + (R)-mevalonate → (R)-5-phosphonatomevalonate(3-) + ADP + proton in the cytosol. Mevalonate Kinase (ATP) Cytosol, encoded by (SAG0097_RS112295 or WP_000659719.1) or (SAG0097_RS119285 or WP_000164268.1).
- (R)-5-phosphonatomevalonate(3-) + ATP → (R)-5-Diphosphomevalonate + ADP in the cytosol. Phosphomevalonate Kinase, Cytosol, encoded by SAG0097_RS112285 or WP_000241520.1.
- (R)-5-Diphosphomevalonate + ATP → ADP + Carbon dioxide + Isopentenyl diphosphate + hydrogenphosphate in the cytosol. Diphosphomevalonate Decarboxylase, Cytosol, encoded by SAG0097_RS112290 or WP_000348826.1.
- Isopentenyl diphosphate ⇌ Dimethylallyl diphosphate in the cytosol. Isopentenyl-Diphosphate D-Isomerase (EC 5.3.3.2), encoded by SAG0097_RS112280.
- Coenzyme A + proton + Hydroxymethylglutaryl-CoA ⇌ Acetoacetyl-CoA + Acetyl-CoA + Water in the cytosol. Hydroxymethylglutaryl CoA synthase (EC 2.3.3.10), encoded by SAG0097_RS112245 or WP_001244949.1.